Path2Models BMID000000141873: Terpenoid backbone biosynthesis
Organism: Staphylococcus aureus subsp. aureus M013
15 reactions and 14 genes.
The model assigns no subsystems; reactions are grouped by the KEGG pathway of their KEGG reaction, so a group may be only a fragment of its pathway. Arrows are two-way because the pipeline did not curate directions.

reaction | equation | compartment | EC | gene rule | PMID
MNXR2982_i: acetyl-CoA:acetoacetyl-CoA C-acetyltransferase (thioester-hydrolysing, carboxymethyl-forming) | H(+) + CoA + (3S)-3-hydroxy-3-methylglutaryl-CoA(5-) <=> acetoacetyl-CoA(4-) + H2O + acetyl-CoA(4-) | intracellular | 2.3.3.10, 4.1.3.5 | M013TW_2518 | -
MNXR341_i: Acetyl-CoA:acetyl-CoA C-acetyltransferase | CoA + acetoacetyl-CoA(4-) <=> 2 acetyl-CoA(4-) | intracellular | 2.3.1.16, 2.3.1.9 | M013TW_0333 or M013TW_0563 | -
MNXR1102_i: ATP:4-(Cytidine 5'-diphospho)-2-C-methyl-D-erythritol 2-phosphotransferase | H(+) + 4-CDP-2-C-methyl-D-erythritol 2-phosphate + ADP <=> 4-CDP-2-C-methyl-D-erythritol(2-) + ATP | intracellular | 2.7.1.148 | M013TW_0466 | -
MNXR3483_i: CTP: 2-C-Methyl-D-erythritol 4-phosphate cytidylyltransferase | H(+) + diphosphate(3-) + 4-CDP-2-C-methyl-D-erythritol(2-) <=> H(+) + 2-C-methyl-D-erythritol 4-phosphate(2-) + CTP(3-) | intracellular | 2.7.7.60 | M013TW_0232 or M013TW_0236 | -
MNXR14942_i: (R)-Mevalonate:NAD+ oxidoreductase (CoA-acetylating) | 2 H(+) + 2 NADH(2-) + (3S)-3-hydroxy-3-methylglutaryl-CoA(5-) <=> CoA + (R)-mevalonate + 2 NAD(+) | intracellular | 1.1.1.88 | M013TW_2517 | -
MNXR3507_i: ATP:(R)-mevalonate 5-phosphotransferase | H(+) + (R)-5-phosphonatomevalonate(3-) + ADP <=> ATP + (R)-mevalonate | intracellular | 2.7.1.36 | M013TW_0578 | -
MNXR2981_i: (R)-Mevalonate:NADP+ oxidoreductase (CoA acylating) | 2 H(+) + (3S)-3-hydroxy-3-methylglutaryl-CoA(5-) + 2 NADPH <=> CoA + (R)-mevalonate + 2 NADP(+) | intracellular | 1.1.1.34 | M013TW_2517 | -
MNXR55657_i: Isopentenyl-diphosphate delta3-delta2-isomerase | Dimethylallyl diphosphate <=> Isopentenyl diphosphate | intracellular | 5.3.3.2 | M013TW_2303 | -
MNXR55296_i: ATP:(R)-5-diphosphomevalonate carboxy-lyase (adding ATP; isopentenyl-diphosphate-forming) | H(+) + CO(2) + ADP + Isopentenyl diphosphate + phosphate <=> ATP + (R)-Mevalonate-5-diphosphate | intracellular | 4.1.1.33 | M013TW_0579 | -
MNXR55839_i: ATP:(R)-5-phosphomevalonate phosphotransferase | (R)-Mevalonate-5-diphosphate + ADP <=> H(+) + ATP + (R)-5-phosphonatomevalonate(3-) | intracellular | 2.7.4.2 | M013TW_0580 | -
MNXR55238_i: GPPSYN-RXN | Dimethylallyl diphosphate + Isopentenyl diphosphate <=> Geranyl diphosphate + diphosphate(3-) | intracellular | 2.5.1.1, 2.5.1.10, 2.5.1.29 | M013TW_1537 | -
MNXR55607_i: Geranyl-diphosphate:isopentenyl-diphosphate geranyltrans-transferase | Geranyl diphosphate + Isopentenyl diphosphate <=> diphosphate(3-) + Farnesyl diphosphate | intracellular | 2.5.1.1, 2.5.1.10, 2.5.1.29 | M013TW_1537 | -
MNXR55990_i: (2E,6E)-farnesyl-diphosphate:isopentenyl-diphosphate cistransferase (adding 8 isopentenyl units) | Farnesyl diphosphate + 8 Isopentenyl diphosphate <=> 8 diphosphate(3-) + Undecaprenyl diphosphate | intracellular | 2.5.1.31 | M013TW_1200 | -
MNXR55435_i: trans,trans-Farnesyl-diphosphate:isopentenyl-diphosphate farnesyltranstransferase | Farnesyl diphosphate + Isopentenyl diphosphate <=> diphosphate(3-) + Geranylgeranyl diphosphate | intracellular | 2.5.1.29 | M013TW_1537 | -
MNXR57009_i: (2E,6E)-farnesyl-diphosphate:isopentenyl-diphosphate farnesyltranstransferase (adding 4 isopentenyl units) | Farnesyl diphosphate + 4 Isopentenyl diphosphate <=> 4 diphosphate(3-) + all-trans-Heptaprenyl diphosphate | intracellular | 2.5.1.30 | M013TW_1417 | -

Genes: M013TW_0333, M013TW_0563, M013TW_2518, M013TW_0232, M013TW_0236, M013TW_0466, M013TW_0578, M013TW_2517, M013TW_2303, M013TW_0579, M013TW_0580, M013TW_1537, M013TW_1200, M013TW_1417